Cardiolipin Biosynthesis CL(18:4(6Z,9Z,12Z,15Z)/14:0/18:1(9Z)/16:0) (SMP0218908)

Organism: Homo sapiens
Category: Metabolite Pathway / Metabolic

Summary:
Cardiolipin (CL) is an important component of the inner mitochondrial membrane where it constitutes about 20% of the total lipid composition. It is essential for the optimal function of numerous enzymes that are involved in mitochondrial energy metabolism (Wikipedia). Cardiolipin biosynthesis occurs mainly in the mitochondria, but there also exists an alternative synthesis route for CDP-diacylglycerol that takes place in the endoplasmic reticulum. This second route may supplement this pathway. All membrane-localized enzymes are coloured dark green in the image. First, dihydroxyacetone phosphate (or glycerone phosphate) from glycolysis is used by the cytosolic enzyme glycerol-3-phosphate dehydrogenase [NAD(+)] to synthesize sn-glycerol 3-phosphate. Second, the mitochondrial outer membrane enzyme glycerol-3-phosphate acyltransferase esterifies an acyl-group to the sn-1 position of sn-glycerol 3-phosphate to form 1-acyl-sn-glycerol 3-phosphate (lysophosphatidic acid or LPA). Third, the enzyme 1-acyl-sn-glycerol-3-phosphate acyltransferase converts LPA into phosphatidic acid (PA or 1,2-diacyl-sn-glycerol 3-phosphate) by esterifying an acyl-group to the sn-2 position of the glycerol backbone. PA is then transferred to the inner mitochondrial membrane to continue cardiolipin synthesis. Fourth, magnesium-dependent phosphatidate cytidylyltransferase catalyzes the conversion of PA into CDP-diacylglycerol. Fifth, CDP-diacylglycerol--glycerol-3-phosphate 3-phosphatidyltransferase synthesizes phosphatidylglycerophosphate (PGP). Sixth, phosphatidylglycerophosphatase and protein-tyrosine phosphatase dephosphorylates PGP to form phosphatidylglycerol (PG). Last, cardiolipin synthase catalyzes the synthesis of cardiolipin by transferring a phosphatidyl group from a second CDP-diacylglycerol to PG. It requires a divalent metal cation cofactor.

References:
PMID 16678169, PMID 21173190, PMID 22409430, PMID 18238778, PMID 16460752, PMID 24549054, PMID 7772607, PMID 14702039, PMID 17974005